One subsystem of AGORA2 Streptococcus agalactiae GB00561, a genome-scale metabolic model of Streptococcus agalactiae GB00561, version 2.01: 7 reactions and 14 genes.

reaction | equation | compartment | EC | gene rule | PMID
(2E,6E)-farnesyl-diphosphate diphosphate-lyase(alpha-farnesene-forming) | Farnesyl diphosphate <-> alpha-Farnesene + Diphosphate | cytosol | - | WP_001269904.1 or SAG0330_RS112525 | -
Hydroxymethylglutaryl CoA reductase (ir) | 2 H+ + Hydroxymethylglutaryl-CoA + 2 NADH -> CoA + (R)-mevalonate + 2 NAD+ | cytosol | 1.1.1.88 | SAG0330_RS112215 | -
Mevalonate Kinase (ATP) Cytosol | ATP + (R)-mevalonate -> (R)-5-phosphonatomevalonate(3-) + ADP + H+ | cytosol | - | (WP_000659719.1 or SAG0330_RS112260) or (WP_000164273.1 or SAG0330_RS120795) | -
Phosphomevalonate Kinase, Cytosol | (R)-5-phosphonatomevalonate(3-) + ATP -> (R)-5-Diphosphomevalonate + ADP | cytosol | - | SAG0330_RS112250 or WP_000241524.1 | -
Diphosphomevalonate Decarboxylase, Cytosol | (R)-5-Diphosphomevalonate + ATP -> ADP + CO2 + Isopentenyl diphosphate + phosphate | cytosol | - | SAG0330_RS112255 or WP_000348822.1 | -
Isopentenyl-Diphosphate D-Isomerase | Isopentenyl diphosphate <-> Dimethylallyl diphosphate | cytosol | 5.3.3.2 | SAG0330_RS112245 | -
Hydroxymethylglutaryl CoA synthase | CoA + H+ + Hydroxymethylglutaryl-CoA <-> Acetoacetyl-CoA + Acetyl-CoA + H2O | cytosol | 2.3.3.10 | SAG0330_RS112210 or WP_001244947.1 | -

Genes: SAG0330_RS112255, WP_000348822.1, WP_001269904.1, SAG0330_RS112525, SAG0330_RS112215, SAG0330_RS112210, WP_001244947.1, SAG0330_RS112245, WP_000659719.1, SAG0330_RS112260, WP_000164273.1, SAG0330_RS120795, SAG0330_RS112250, WP_000241524.1

Subsystem: Squalene and cholesterol synthesis